De Novo Triacylglycerol Biosynthesis TG(16:1(9Z)/16:1(9Z)/20:4(8Z,11Z,14Z,17Z)) (SMP0074236, PW075252)

Organism: Bos taurus
Category: Metabolic

Steps
1. NADH + Dihydroxyacetone phosphate + Hydrogen Ion => NAD + Glycerol 3-phosphate; catalyst: Glycerol-3-phosphate dehydrogenase [NAD(+)], cytoplasmic (GPD1)
2. Palmitoleyl-CoA + Glycerol 3-phosphate => Coenzyme A + LPA(16:1(9Z)/0:0); catalyst: Dihydroxyacetone phosphate acyltransferase (GNPAT)
3. Transport: LPA(16:1(9Z)/0:0) [Mitochondrial Outer Membrane] => LPA(16:1(9Z)/0:0) [Endoplasmic Reticulum Membrane]
4. LPA(16:1(9Z)/0:0) + Palmitoleyl-CoA => Coenzyme A + PA(16:1(9Z)/16:1(9Z)); catalyst: 1-acyl-sn-glycerol-3-phosphate acyltransferase alpha (AGPAT1)
5. Water + PA(16:1(9Z)/16:1(9Z)) => DG(16:1(9Z)/16:1(9Z)/0:0) + Phosphate; catalyst: Lipin 1 (LPIN1)
6. DG(16:1(9Z)/16:1(9Z)/0:0) + Eicosatetraenoyl-CoA => Coenzyme A + TG(16:1(9Z)/16:1(9Z)/20:4(8Z,11Z,14Z,17Z)); catalyst: Diacylglycerol O-acyltransferase 1 (DGAT1)

Linked pathways
Glycolysis via Dihydroxyacetone phosphate

Proteins
Glycerol-3-phosphate dehydrogenase [NAD(+)], cytoplasmic (GPD1, Q5EA88); Dihydroxyacetone phosphate acyltransferase (GNPAT, A4IF87); Lipin 1 (LPIN1, E1BPE8); Diacylglycerol O-acyltransferase 1 (DGAT1, Q8MK44); 1-acyl-sn-glycerol-3-phosphate acyltransferase alpha (AGPAT1, Q95JH2)

Metabolites
Coenzyme A; DG(16:1(9Z)/16:1(9Z)/0:0); Dihydroxyacetone phosphate; Eicosatetraenoyl-CoA; Glycerol 3-phosphate; Hydrogen Ion; LPA(16:1(9Z)/0:0); NAD; NADH; PA(16:1(9Z)/16:1(9Z)); Palmitoleyl-CoA; Phosphate; TG(16:1(9Z)/16:1(9Z)/20:4(8Z,11Z,14Z,17Z)); Water

Summary
A triglyceride (TG, triacylglycerol, TAG, or triacylglyceride) is an ester derived from glycerol and three fatty acids. Triglycerides are the main constituents of body fat in humans and other animals, as well as vegetable fat. They are also present in the blood to enable the bidirectional transference of adipose fat and blood glucose from the liver, and are a major component of human skin oils (Wikipedia). De novo biosynthesis of triglycerides is also known as the phosphatidic acid pathway, and it is mainly associated with the liver and adipose tissue. All membrane-localized enzymes are coloured dark green in the image. First, dihydroxyacetone phosphate (or glycerone phosphate) from glycolysis is used by the cytosolic enzyme glycerol-3-phosphate dehydrogenase [NAD(+)] to synthesize sn-glycerol 3-phosphate. Second, the mitochondrial outer membrane enzyme glycerol-3-phosphate acyltransferase esterifies an acyl-group to the sn-1 position of sn-glycerol 3-phosphate to form 1-acyl-sn-glycerol 3-phosphate (lysophosphatidic acid or LPA). The next three steps are localized to the endoplasmic reticulum membrane. The enzyme 1-acyl-sn-glycerol-3-phosphate acyltransferase converts LPA into phosphatidic acid (1,2-diacyl-sn-glycerol 3-phosphate) by esterifying an acyl-group to the sn-2 position of the glycerol backbone. Next, magnesium-dependent phosphatidate phosphatase catalyzes the conversion of phosphatidic acid into diacylglycerol. Last, the enzyme diacylglycerol O-acyltransferase synthesizes triacylglycerol from diacylglycerol and a fatty acyl-CoA.